Citrate cycle (TCA cycle) in Thermus scotoductus SA-01
Subsystem of KBase model GCF_000187005.1, a genome-scale metabolic model of Thermus scotoductus SA-01. It holds 11 reactions and 9 genes.
The model file names no subsystems; reactions are grouped by the subsystem or pathway that their identifiers have in BiGG, VMH, KEGG or MetaCyc, so a group may be only a fragment of its pathway.

1. (S)-malate:NAD+ oxidoreductase, EC 1.1.1.299, 1.1.1.37
   NAD + L-Malate <=> NADH + Oxaloacetate + H+  (cytosol)
   Genes: TSC_RS03470
   KEGG R00342

2. acetyl-CoA:oxaloacetate C-acetyltransferase (thioester-hydrolysing), EC 2.3.3.1, 2.3.3.16, 2.3.3.3
   H2O + Acetyl-CoA + Oxaloacetate => CoA + H+ + Citrate  (cytosol)
   Genes: TSC_RS03110
   KEGG R00351

3. citrate hydro-lyase (cis-aconitate-forming), EC 4.2.1.3, 4.2.1.4
   Citrate <=> H2O + cis-Aconitate  (cytosol)
   Genes: TSC_RS04325
   KEGG R01325

4. isocitrate hydro-lyase (cis-aconitate-forming), EC 4.2.1.3
   Isocitrate <=> H2O + cis-Aconitate  (cytosol)
   Genes: TSC_RS04325
   KEGG R01900

5. Succinate:CoA ligase (ADP-forming), EC 6.2.1.5
   ATP + CoA + Succinate <=> ADP + Phosphate + Succinyl-CoA  (cytosol)
   Genes: TSC_RS03950 and TSC_RS03955
   KEGG R00405

6. succinyl-CoA:enzyme N6-(dihydrolipoyl)lysine S-succinyltransferase, EC 2.3.1.61
   Succinyl-CoA + Dihydrolipoamide <=> CoA + S-Succinyldihydrolipoamide  (cytosol)
   Genes: TSC_RS01320
   KEGG R02570

7. 3-Carboxy-1-hydroxypropyl-ThPP:lipoamde, EC 1.2.4.2
   Lipoamide + 3-Carboxy-1-hydroxypropyl-ThPP <=> TPP + S-Succinyldihydrolipoamide  (cytosol)
   Genes: TSC_RS01315
   KEGG R03316

8. 2-Oxoglutarate:Thiamin diphosphate 2-oxidoreductase(decarboxylating, EC 1.2.4.2
   2-Oxoglutarate + TPP + H+ => CO2 + 3-Carboxy-1-hydroxypropyl-ThPP  (cytosol)
   Genes: TSC_RS01315
   KEGG R00621

9. (S)-malate hydro-lyase (fumarate-forming), EC 4.2.1.2
   L-Malate <=> H2O + Fumarate  (cytosol)
   Genes: TSC_RS04100
   KEGG R01082

10. Isocitrate:NADP+ oxidoreductase (decarboxylating), EC 1.1.1.42
   NADP + Isocitrate <=> NADPH + H+ + Oxalosuccinate  (cytosol)
   Genes: TSC_RS09070
   KEGG R01899

11. oxalosuccinate carboxy-lyase (2-oxoglutarate-forming), EC 1.1.1.42, 4.1.1.-
   H+ + Oxalosuccinate => CO2 + 2-Oxoglutarate  (cytosol)
   Genes: TSC_RS09070
   KEGG R00268

Genes: TSC_RS09070, TSC_RS01315, TSC_RS01320, TSC_RS03470, TSC_RS03950, TSC_RS03955, TSC_RS04100, TSC_RS04325, TSC_RS03110